Glucosinolate biosynthesis in Acetohalobium arabaticum (strain ATCC 49924 / DSM 5501 / Z-7288)
Subsystem of Path2Models BMID000000140418, a genome-scale metabolic model of Acetohalobium arabaticum (strain ATCC 49924 / DSM 5501 / Z-7288). It holds 3 reactions and 2 genes.
The model assigns no subsystems; reactions are grouped by the KEGG pathway of their KEGG reaction, so a group may be only a fragment of its pathway. Arrows are two-way because the pipeline did not curate directions.

reaction | equation | compartment | EC | gene rule | PMID
L-Valine:2-oxoglutarate aminotransferase | 3-methyl-2-oxobutanoate + L-glutamate ⇌ L-valine zwitterion + 2-oxoglutarate | intracellular | 2.6.1.42, 2.6.1.6 | Acear_1067 or MetaCyc_GHPK_1134_MONOMER | -
L-Isoleucine:2-oxoglutarate aminotransferase | 2-oxoglutarate + L-isoleucine zwitterion ⇌ (S)-3-methyl-2-oxovalerate + L-glutamate | intracellular | 2.6.1.42, 2.6.1.67 | Acear_1067 or MetaCyc_GHPK_1134_MONOMER | -
L-Leucine:2-oxoglutarate aminotransferase | 4-methyl-2-oxopentanoate + L-glutamate ⇌ L-leucine zwitterion + 2-oxoglutarate | intracellular | 2.6.1.42, 2.6.1.6, 2.6.1.67 | Acear_1067 or MetaCyc_GHPK_1134_MONOMER | -

Genes: Acear_1067, MetaCyc_GHPK_1134_MONOMER